C_symbiosum (DriesClose/Validation-PaRMMoSaHN), a genome-scale metabolic model of an organism or community that the file does not name: subsystems with one or two reactions (part 1 of 4)

1. glyoxylate carboxy-lyase (dimerizing; tartronate-semialdehyde-forming), EC 4.1.1.47
   H+ + 2 Glyoxalate => CO2 + Tartronate semialdehyde  (cytosol)
   Genes: NOEMGP_08395 or NOEMGP_13020 or NOEMGP_13055 or NOEMGP_20030
2. ATP:(R)-glycerate 2-phosphotransferase, EC 2.7.1.31
   ATP + Glycerate => H+ + ADP + 2-Phospho-D-glycerate  (cytosol)
   Genes: NOEMGP_14315
Subsystem: glycolate and glyoxylate degradation I

1. pyruvate:thiamin diphosphate acetaldehydetransferase (decarboxylating), EC 2.2.1.6, 4.1.3.18
   H+ + Pyruvate + TPP => CO2 + 2-Hydroxyethyl-ThPP  (cytosol)
   Genes: NOEMGP_05725 and (NOEMGP_08395 or NOEMGP_08555 or NOEMGP_13020 or NOEMGP_13055 or NOEMGP_20030)
Subsystem: pyruvate fermentation to acetoin III

1. pyruvate:thiamin diphosphate acetaldehydetransferase (decarboxylating), EC 2.2.1.6, 4.1.3.18
   H+ + Pyruvate + TPP => CO2 + 2-Hydroxyethyl-ThPP  (cytosol)
   Genes: NOEMGP_05725 and (NOEMGP_08395 or NOEMGP_08555 or NOEMGP_13020 or NOEMGP_13055 or NOEMGP_20030)
Subsystem: pyruvate fermentation to acetate VIII

1. pyruvate:thiamin diphosphate acetaldehydetransferase (decarboxylating), EC 2.2.1.6, 4.1.3.18
   H+ + Pyruvate + TPP => CO2 + 2-Hydroxyethyl-ThPP  (cytosol)
   Genes: NOEMGP_05725 and (NOEMGP_08395 or NOEMGP_08555 or NOEMGP_13020 or NOEMGP_13055 or NOEMGP_20030)
Subsystem: acetaldehyde biosynthesis II

1. 2-Nitropropane:oxygen 2-oxidoreductase, EC 1.13.12.16, 1.13.11.32
   O2 + 2 2-Nitropropane => 2 H+ + 2 Nitrite + 2 Acetone  (cytosol)
   Genes: NOEMGP_14425 or NOEMGP_14465
Subsystem: alkylnitronates degradation

1. raffinose:raffinose 1F-alpha-D-galactosyltransferase, EC 2.4.1.166
   2 Melitose <=> Sucrose + 1F-alpha-D-Galactosylraffinose  (cytosol)
   Genes: NOEMGP_17090 or NOEMGP_17790
2. raffinose:raffinose 3F-alpha-D-galactosyltransferase, EC 2.4.1.166
   2 Melitose <=> Sucrose + 3F-alpha-D-Galactosylraffinose  (cytosol)
   Genes: NOEMGP_17090 or NOEMGP_17790
Subsystem: lychnose and isolychnose biosynthesis

1. raffinose:raffinose 1F-alpha-D-galactosyltransferase, EC 2.4.1.166
   2 Melitose <=> Sucrose + 1F-alpha-D-Galactosylraffinose  (cytosol)
   Genes: NOEMGP_17090 or NOEMGP_17790
2. raffinose:raffinose 3F-alpha-D-galactosyltransferase, EC 2.4.1.166
   2 Melitose <=> Sucrose + 3F-alpha-D-Galactosylraffinose  (cytosol)
   Genes: NOEMGP_17090 or NOEMGP_17790
Subsystem: stellariose and mediose biosynthesis

1. porphobilinogen:(4-[2-carboxyethyl]-3-[carboxymethyl]pyrrol-2-yl)methyltransferase (hydrolysing), EC 2.5.1.61, 4.3.1.8
   H2O + 4 Porphobilinogen => 4 NH3 + Hydroxymethylbilane  (cytosol)
   Genes: NOEMGP_03070
2. Hydroxymethylbilane hydro-lyase(cyclizing), EC 4.2.1.75
   Hydroxymethylbilane <=> H2O + UroporphyrinogenIII  (cytosol)
   Genes: NOEMGP_03065
Subsystem: tetrapyrrole biosynthesis II (from glycine)

1. porphobilinogen:(4-[2-carboxyethyl]-3-[carboxymethyl]pyrrol-2-yl)methyltransferase (hydrolysing), EC 2.5.1.61, 4.3.1.8
   H2O + 4 Porphobilinogen => 4 NH3 + Hydroxymethylbilane  (cytosol)
   Genes: NOEMGP_03070
Subsystem: dipyrromethane cofactor biosynthesis

1. ATP phosphohydrolase (protein-secreting), EC 7.1.2.2, 3.6.3.14
   H2O + ATP => Phosphate + H+ + ADP  (cytosol)
   Genes: ((NOEMGP_14050 or NOEMGP_15090 or NOEMGP_17250) and (NOEMGP_17260 or NOEMGP_20690)) or NOEMGP_01070 or NOEMGP_04940 or NOEMGP_04945 or NOEMGP_05380 or NOEMGP_05385 or NOEMGP_06545 or NOEMGP_06730 or NOEMGP_08180 or NOEMGP_08330 or NOEMGP_09360 or NOEMGP_10235 or NOEMGP_11390 or NOEMGP_11760 or NOEMGP_11965 or NOEMGP_14830 or NOEMGP_15755 or NOEMGP_16685 or NOEMGP_17965 or NOEMGP_21585
2. ATP phosphohydrolase (lipopolysaccharide-exporting), EC 7.5.2.5, 3.6.3.39
   H2O [cytosol] + ATP [cytosol] + kdo2-lipid a [cytosol] => Phosphate [cytosol] + H+ [cytosol] + ADP [cytosol] + kdo2-lipid a [extracellular space]
   Genes: NOEMGP_01070
Subsystem: PWY2B4Q-9

1. ATP phosphohydrolase (protein-secreting), EC 7.1.2.2, 3.6.3.14
   H2O + ATP => Phosphate + H+ + ADP  (cytosol)
   Genes: ((NOEMGP_14050 or NOEMGP_15090 or NOEMGP_17250) and (NOEMGP_17260 or NOEMGP_20690)) or NOEMGP_01070 or NOEMGP_04940 or NOEMGP_04945 or NOEMGP_05380 or NOEMGP_05385 or NOEMGP_06545 or NOEMGP_06730 or NOEMGP_08180 or NOEMGP_08330 or NOEMGP_09360 or NOEMGP_10235 or NOEMGP_11390 or NOEMGP_11760 or NOEMGP_11965 or NOEMGP_14830 or NOEMGP_15755 or NOEMGP_16685 or NOEMGP_17965 or NOEMGP_21585
2. ATP phosphohydrolase (ferric-ion-transporting), EC 3.6.3.30, 7.2.2.e
   H2O [cytosol] + ATP [cytosol] + fe3 [extracellular space] => Phosphate [cytosol] + H+ [cytosol] + ADP [cytosol] + fe3 [cytosol]
   Genes: NOEMGP_00145 or NOEMGP_01235 or NOEMGP_05190 or NOEMGP_05380 or NOEMGP_11965 or NOEMGP_13585 or NOEMGP_14830 or NOEMGP_15755 or NOEMGP_17700 or NOEMGP_18965 or NOEMGP_19085 or NOEMGP_19090 or NOEMGP_21585
Subsystem: arsenate detoxification III (mycothiol)

1. ATP phosphohydrolase (protein-secreting), EC 7.1.2.2, 3.6.3.14
   H2O + ATP => Phosphate + H+ + ADP  (cytosol)
   Genes: ((NOEMGP_14050 or NOEMGP_15090 or NOEMGP_17250) and (NOEMGP_17260 or NOEMGP_20690)) or NOEMGP_01070 or NOEMGP_04940 or NOEMGP_04945 or NOEMGP_05380 or NOEMGP_05385 or NOEMGP_06545 or NOEMGP_06730 or NOEMGP_08180 or NOEMGP_08330 or NOEMGP_09360 or NOEMGP_10235 or NOEMGP_11390 or NOEMGP_11760 or NOEMGP_11965 or NOEMGP_14830 or NOEMGP_15755 or NOEMGP_16685 or NOEMGP_17965 or NOEMGP_21585
2. xenobiotic-transporting ATPase, EC 7.6.2.2, 3.6.3.44
   H2O [cytosol] + ATP [cytosol] + Puromycin [cytosol] => Phosphate [cytosol] + H+ [cytosol] + ADP [cytosol] + Puromycin [extracellular space]
   Genes: NOEMGP_01070 or NOEMGP_04940 or NOEMGP_04945 or NOEMGP_05380 or NOEMGP_05385 or NOEMGP_06545 or NOEMGP_21585
Subsystem: oleandomycin activation/inactivation

1. ATP phosphohydrolase (protein-secreting), EC 7.1.2.2, 3.6.3.14
   H2O + ATP => Phosphate + H+ + ADP  (cytosol)
   Genes: ((NOEMGP_14050 or NOEMGP_15090 or NOEMGP_17250) and (NOEMGP_17260 or NOEMGP_20690)) or NOEMGP_01070 or NOEMGP_04940 or NOEMGP_04945 or NOEMGP_05380 or NOEMGP_05385 or NOEMGP_06545 or NOEMGP_06730 or NOEMGP_08180 or NOEMGP_08330 or NOEMGP_09360 or NOEMGP_10235 or NOEMGP_11390 or NOEMGP_11760 or NOEMGP_11965 or NOEMGP_14830 or NOEMGP_15755 or NOEMGP_16685 or NOEMGP_17965 or NOEMGP_21585
2. ATP phosphohydrolase (ferric-ion-transporting), EC 3.6.3.30, 7.2.2.e
   H2O [cytosol] + ATP [cytosol] + fe3 [extracellular space] => Phosphate [cytosol] + H+ [cytosol] + ADP [cytosol] + fe3 [cytosol]
   Genes: NOEMGP_00145 or NOEMGP_01235 or NOEMGP_05190 or NOEMGP_05380 or NOEMGP_11965 or NOEMGP_13585 or NOEMGP_14830 or NOEMGP_15755 or NOEMGP_17700 or NOEMGP_18965 or NOEMGP_19085 or NOEMGP_19090 or NOEMGP_21585
Subsystem: arsenate detoxification II

1. ATP phosphohydrolase (protein-secreting), EC 7.1.2.2, 3.6.3.14
   H2O + ATP => Phosphate + H+ + ADP  (cytosol)
   Genes: ((NOEMGP_14050 or NOEMGP_15090 or NOEMGP_17250) and (NOEMGP_17260 or NOEMGP_20690)) or NOEMGP_01070 or NOEMGP_04940 or NOEMGP_04945 or NOEMGP_05380 or NOEMGP_05385 or NOEMGP_06545 or NOEMGP_06730 or NOEMGP_08180 or NOEMGP_08330 or NOEMGP_09360 or NOEMGP_10235 or NOEMGP_11390 or NOEMGP_11760 or NOEMGP_11965 or NOEMGP_14830 or NOEMGP_15755 or NOEMGP_16685 or NOEMGP_17965 or NOEMGP_21585
2. ATP phosphohydrolase (ferric-ion-transporting), EC 3.6.3.30, 7.2.2.e
   H2O [cytosol] + ATP [cytosol] + fe3 [extracellular space] => Phosphate [cytosol] + H+ [cytosol] + ADP [cytosol] + fe3 [cytosol]
   Genes: NOEMGP_00145 or NOEMGP_01235 or NOEMGP_05190 or NOEMGP_05380 or NOEMGP_11965 or NOEMGP_13585 or NOEMGP_14830 or NOEMGP_15755 or NOEMGP_17700 or NOEMGP_18965 or NOEMGP_19085 or NOEMGP_19090 or NOEMGP_21585
Subsystem: roxarsone degradation I

1. ATP phosphohydrolase (protein-secreting), EC 7.1.2.2, 3.6.3.14
   H2O + ATP => Phosphate + H+ + ADP  (cytosol)
   Genes: ((NOEMGP_14050 or NOEMGP_15090 or NOEMGP_17250) and (NOEMGP_17260 or NOEMGP_20690)) or NOEMGP_01070 or NOEMGP_04940 or NOEMGP_04945 or NOEMGP_05380 or NOEMGP_05385 or NOEMGP_06545 or NOEMGP_06730 or NOEMGP_08180 or NOEMGP_08330 or NOEMGP_09360 or NOEMGP_10235 or NOEMGP_11390 or NOEMGP_11760 or NOEMGP_11965 or NOEMGP_14830 or NOEMGP_15755 or NOEMGP_16685 or NOEMGP_17965 or NOEMGP_21585
2. ATP phosphohydrolase (lipopolysaccharide-exporting), EC 7.5.2.5, 3.6.3.39
   H2O [cytosol] + ATP [cytosol] + kdo2-lipid a [cytosol] => Phosphate [cytosol] + H+ [cytosol] + ADP [cytosol] + kdo2-lipid a [extracellular space]
   Genes: NOEMGP_01070
Subsystem: PWY-8421

1. ATP phosphohydrolase (protein-secreting), EC 7.1.2.2, 3.6.3.14
   H2O + ATP => Phosphate + H+ + ADP  (cytosol)
   Genes: ((NOEMGP_14050 or NOEMGP_15090 or NOEMGP_17250) and (NOEMGP_17260 or NOEMGP_20690)) or NOEMGP_01070 or NOEMGP_04940 or NOEMGP_04945 or NOEMGP_05380 or NOEMGP_05385 or NOEMGP_06545 or NOEMGP_06730 or NOEMGP_08180 or NOEMGP_08330 or NOEMGP_09360 or NOEMGP_10235 or NOEMGP_11390 or NOEMGP_11760 or NOEMGP_11965 or NOEMGP_14830 or NOEMGP_15755 or NOEMGP_16685 or NOEMGP_17965 or NOEMGP_21585
2. ATP phosphohydrolase (lipopolysaccharide-exporting), EC 7.5.2.5, 3.6.3.39
   H2O [cytosol] + ATP [cytosol] + kdo2-lipid a [cytosol] => Phosphate [cytosol] + H+ [cytosol] + ADP [cytosol] + kdo2-lipid a [extracellular space]
   Genes: NOEMGP_01070
Subsystem: PWY-8422

1. ATP phosphohydrolase (protein-secreting), EC 7.1.2.2, 3.6.3.14
   H2O + ATP => Phosphate + H+ + ADP  (cytosol)
   Genes: ((NOEMGP_14050 or NOEMGP_15090 or NOEMGP_17250) and (NOEMGP_17260 or NOEMGP_20690)) or NOEMGP_01070 or NOEMGP_04940 or NOEMGP_04945 or NOEMGP_05380 or NOEMGP_05385 or NOEMGP_06545 or NOEMGP_06730 or NOEMGP_08180 or NOEMGP_08330 or NOEMGP_09360 or NOEMGP_10235 or NOEMGP_11390 or NOEMGP_11760 or NOEMGP_11965 or NOEMGP_14830 or NOEMGP_15755 or NOEMGP_16685 or NOEMGP_17965 or NOEMGP_21585
2. ATP phosphohydrolase (lipopolysaccharide-exporting), EC 7.5.2.5, 3.6.3.39
   H2O [cytosol] + ATP [cytosol] + kdo2-lipid a [cytosol] => Phosphate [cytosol] + H+ [cytosol] + ADP [cytosol] + kdo2-lipid a [extracellular space]
   Genes: NOEMGP_01070
Subsystem: PWY-8423

1. ATP phosphohydrolase (protein-secreting), EC 7.1.2.2, 3.6.3.14
   H2O + ATP => Phosphate + H+ + ADP  (cytosol)
   Genes: ((NOEMGP_14050 or NOEMGP_15090 or NOEMGP_17250) and (NOEMGP_17260 or NOEMGP_20690)) or NOEMGP_01070 or NOEMGP_04940 or NOEMGP_04945 or NOEMGP_05380 or NOEMGP_05385 or NOEMGP_06545 or NOEMGP_06730 or NOEMGP_08180 or NOEMGP_08330 or NOEMGP_09360 or NOEMGP_10235 or NOEMGP_11390 or NOEMGP_11760 or NOEMGP_11965 or NOEMGP_14830 or NOEMGP_15755 or NOEMGP_16685 or NOEMGP_17965 or NOEMGP_21585
2. phosphate-transporting ATPase, EC 3.6.3.27, 3.A.1.7.-, 7.3.2.1
   H2O [cytosol] + ATP [cytosol] + Phosphate [extracellular space] => 2 Phosphate [cytosol] + H+ [cytosol] + ADP [cytosol]
   Genes: NOEMGP_08180 or NOEMGP_08330 or NOEMGP_09360 or NOEMGP_11760 or NOEMGP_11965 or NOEMGP_17965 or NOEMGP_21550
Subsystem: PI-ABC-TRANS

1. ATP phosphohydrolase (protein-secreting), EC 7.1.2.2, 3.6.3.14
   H2O + ATP => Phosphate + H+ + ADP  (cytosol)
   Genes: ((NOEMGP_14050 or NOEMGP_15090 or NOEMGP_17250) and (NOEMGP_17260 or NOEMGP_20690)) or NOEMGP_01070 or NOEMGP_04940 or NOEMGP_04945 or NOEMGP_05380 or NOEMGP_05385 or NOEMGP_06545 or NOEMGP_06730 or NOEMGP_08180 or NOEMGP_08330 or NOEMGP_09360 or NOEMGP_10235 or NOEMGP_11390 or NOEMGP_11760 or NOEMGP_11965 or NOEMGP_14830 or NOEMGP_15755 or NOEMGP_16685 or NOEMGP_17965 or NOEMGP_21585
2. Na+ F1FO ATP synthase, EC 7.2.2.1, 3.6.3.15
   Phosphate [cytosol] + H+ [cytosol] + ADP [cytosol] + 4 Na+ [extracellular space] => H2O [cytosol] + ATP [cytosol] + 4 Na+ [cytosol]
   Genes: NOEMGP_17250 and NOEMGP_17260
Subsystem: NA-F0F1ATPSYN

1. L-glutamate:NAD+ oxidoreductase (transaminating), EC 1.4.1.14
   NAD + 2 L-Glutamate <=> H+ + NADH + 2-Oxoglutarate + L-Glutamine  (cytosol)
   Genes: NOEMGP_22230
Subsystem: L-glutamate biosynthesis IV

1. glutathione:NAD+ oxidoreductase, EC 1.8.1.7, 1.6.4.2
   NAD + 2 GSH <=> H+ + NADH + Oxidized glutathione  (cytosol)
   Genes: NOEMGP_05915
2. glutathione:NADP+ oxidoreductase, EC 1.8.1.7, 1.6.4.2
   2 GSH + NADP <=> H+ + Oxidized glutathione + NADPH  (cytosol)
   Genes: NOEMGP_05915
Subsystem: glutathione-peroxide redox reactions

1. carbonate hydro-lyase (carbon-dioxide-forming), EC 4.2.1.1
   H+ + H2CO3 <=> H2O + CO2  (cytosol)
   Genes: NOEMGP_06440
Subsystem: cyanate degradation

1. carbonate hydro-lyase (carbon-dioxide-forming), EC 4.2.1.1
   H+ + H2CO3 <=> H2O + CO2  (cytosol)
   Genes: NOEMGP_06440
2. phosphate:oxaloacetate carboxy-lyase (adding phosphate;phosphoenolpyruvate-forming), EC 4.1.1.31
   H2O + CO2 + Phosphoenolpyruvate => Phosphate + H+ + Oxaloacetate  (cytosol)
Subsystem: CO2 fixation into oxaloacetate (anaplerotic)

1. ATP:nicotinamide-nucleotide adenylyltransferase, EC 2.7.7.18
   ATP + Nicotinamide ribonucleotide <=> PPi + NAD  (cytosol)
   Genes: NOEMGP_02545
2. ATP:nicotinamide-nucleotide adenylyltransferase, EC 2.7.7.18
   ATP + Nicotinate ribonucleotide <=> PPi + Deamido-NAD  (cytosol)
   Genes: NOEMGP_02545
Subsystem: NAD biosynthesis III (from nicotinamide)

1. ATP:nicotinamide-nucleotide adenylyltransferase, EC 2.7.7.18
   ATP + Nicotinamide ribonucleotide <=> PPi + NAD  (cytosol)
   Genes: NOEMGP_02545
2. ATP:nicotinamide-nucleotide adenylyltransferase, EC 2.7.7.18
   ATP + Nicotinate ribonucleotide <=> PPi + Deamido-NAD  (cytosol)
   Genes: NOEMGP_02545
Subsystem: NAD salvage pathway IV (from nicotinamide riboside)

1. Carbon-dioxide:ammonia ligase (ADP-forming,carbamate-phosphorylating), EC 6.3.4.16, 2.7.2.5
   H2O + CO2 + NH3 + 2 ATP => Phosphate + 3 H+ + 2 ADP + Carbamoylphosphate  (cytosol)
   Genes: NOEMGP_09090 or NOEMGP_09380
Subsystem: guadinomine B biosynthesis

1. ATP:riboflavin 5'-phosphotransferase, EC 2.7.1.26
   Riboflavin + ATP => H+ + ADP + FMN  (cytosol)
   Genes: NOEMGP_09390
2. ATP:FMN adenylyltransferase, EC 2.7.7.2
   ATP + FMN <=> PPi + FAD  (cytosol)
   Genes: NOEMGP_09390
Subsystem: flavin biosynthesis IV (mammalian)

1. ATP:L-methionine S-adenosyltransferase, EC 2.5.1.6, 2.4.2.13
   H2O + ATP + L-Methionine => PPi + Phosphate + H+ + S-Adenosyl-L-methionine  (cytosol)
   Genes: NOEMGP_15410
2. ATP:L-selenomethione S-adenosyltransferase, EC 2.5.1.6, 2.4.2.13
   H2O + ATP + Selenomethionine => PPi + Phosphate + H+ + Se-Adenosylselenomethionine  (cytosol)
   Genes: NOEMGP_15410
Subsystem: L-methionine degradation I (to L-homocysteine)

1. ATP:L-methionine S-adenosyltransferase, EC 2.5.1.6, 2.4.2.13
   H2O + ATP + L-Methionine => PPi + Phosphate + H+ + S-Adenosyl-L-methionine  (cytosol)
   Genes: NOEMGP_15410
2. ATP:L-selenomethione S-adenosyltransferase, EC 2.5.1.6, 2.4.2.13
   H2O + ATP + Selenomethionine => PPi + Phosphate + H+ + Se-Adenosylselenomethionine  (cytosol)
   Genes: NOEMGP_15410
Subsystem: 2'-deoxymugineic acid phytosiderophore biosynthesis

1. ATP:L-methionine S-adenosyltransferase, EC 2.5.1.6, 2.4.2.13
   H2O + ATP + L-Methionine => PPi + Phosphate + H+ + S-Adenosyl-L-methionine  (cytosol)
   Genes: NOEMGP_15410
2. ATP:L-selenomethione S-adenosyltransferase, EC 2.5.1.6, 2.4.2.13
   H2O + ATP + Selenomethionine => PPi + Phosphate + H+ + Se-Adenosylselenomethionine  (cytosol)
   Genes: NOEMGP_15410
Subsystem: S-adenosyl-L-methionine biosynthesis

1. S-adenosyl-L-methionine carboxy-lyase [(5-deoxy-5-adenosyl)(3-aminopropyl)methylsulfonium-forming], EC 4.1.1.50
   H+ + S-Adenosyl-L-methionine => CO2 + S-Adenosylmethioninamine  (cytosol)
   Genes: NOEMGP_05780
2. S-adenosylmethioninamine:spermidine 3-aminopropyltransferase, EC 2.5.1.16
   S-Adenosylmethioninamine + Spermidine <=> H+ + 5-Methylthioadenosine + Spermine  (cytosol)
   Genes: NOEMGP_05770
Subsystem: spermine biosynthesis

1. S-adenosyl-L-methionine carboxy-lyase [(5-deoxy-5-adenosyl)(3-aminopropyl)methylsulfonium-forming], EC 4.1.1.50
   H+ + S-Adenosyl-L-methionine => CO2 + S-Adenosylmethioninamine  (cytosol)
   Genes: NOEMGP_05780
2. L-lysine carboxy-lyase (cadaverine-forming), EC 4.1.1.18
   H+ + L-Lysine => CO2 + Cadaverine  (cytosol)
Subsystem: aminopropylcadaverine biosynthesis

1. S-adenosyl-L-methionine carboxy-lyase [(5-deoxy-5-adenosyl)(3-aminopropyl)methylsulfonium-forming], EC 4.1.1.50
   H+ + S-Adenosyl-L-methionine => CO2 + S-Adenosylmethioninamine  (cytosol)
   Genes: NOEMGP_05780
2. L-arginine carboxy-lyase (agmatine-forming), EC 4.1.1.19
   H+ + L-Arginine => CO2 + Agmatine  (cytosol)
   Genes: NOEMGP_05775 or NOEMGP_13570
Subsystem: spermidine biosynthesis III

1. (R)-Lactate:ferricytochrome-c 2-oxidoreductase, EC 1.1.2.4
   2 Cytochrome c3+ + D-Lactate => 2 H+ + Pyruvate + 2 Cytochrome c2+  (cytosol)
   Genes: NOEMGP_05255
Subsystem: PWY-5386-1

1. (S)-malate:NAD+ oxidoreductase (decarboxylating), EC 1.1.1.38
   NAD + L-Malate => CO2 + Pyruvate + NADH  (cytosol)
   Genes: NOEMGP_00400
2. oxaloacetate carboxy-lyase (pyruvate-forming), EC 4.1.1.112, 4.1.1.3, 7.2.4.2
   H+ + Oxaloacetate => CO2 + Pyruvate  (cytosol)
   Genes: (NOEMGP_03750 and (NOEMGP_03755 or NOEMGP_09870 or NOEMGP_18310)) or NOEMGP_00400
Subsystem: L-carnitine degradation III

1. (S)-malate:NAD+ oxidoreductase (decarboxylating), EC 1.1.1.38
   NAD + L-Malate => CO2 + Pyruvate + NADH  (cytosol)
   Genes: NOEMGP_00400
2. oxaloacetate carboxy-lyase (pyruvate-forming), EC 4.1.1.112, 4.1.1.3, 7.2.4.2
   H+ + Oxaloacetate => CO2 + Pyruvate  (cytosol)
   Genes: (NOEMGP_03750 and (NOEMGP_03755 or NOEMGP_09870 or NOEMGP_18310)) or NOEMGP_00400
Subsystem: L-malate degradation II

1. (R)-Malate:NAD+ oxidoreductase (decarboxylating), EC 1.1.1.83
   NAD + D-Malate => CO2 + Pyruvate + NADH  (cytosol)
   Genes: NOEMGP_08405 or NOEMGP_18765
Subsystem: D-malate degradation

1. (R)-Malate:NAD+ oxidoreductase (decarboxylating), EC 1.1.1.83
   NAD + D-Malate => CO2 + Pyruvate + NADH  (cytosol)
   Genes: NOEMGP_08405 or NOEMGP_18765
Subsystem: gentisate degradation II

1. D-serine ammonia-lyase, EC 4.3.1.18, 4.2.1.14
   D-Serine => Pyruvate + NH3  (cytosol)
   Genes: NOEMGP_05920
Subsystem: D-serine degradation

1. acetyl-CoA:phosphate acetyltransferase, EC 2.3.1.8
   Phosphate + Acetyl-CoA <=> CoA + Acetylphosphate  (cytosol)
   Genes: NOEMGP_01585
2. ATP:acetate phosphotransferase, EC 2.7.2.1
   ATP + Acetate <=> ADP + Acetylphosphate  (cytosol)
   Genes: NOEMGP_01590
Subsystem: methanogenesis from acetate

1. acetyl-CoA:phosphate acetyltransferase, EC 2.3.1.8
   Phosphate + Acetyl-CoA <=> CoA + Acetylphosphate  (cytosol)
   Genes: NOEMGP_01585
2. ATP:acetate phosphotransferase, EC 2.7.2.1
   ATP + Acetate <=> ADP + Acetylphosphate  (cytosol)
   Genes: NOEMGP_01590
Subsystem: acetate and ATP formation from acetyl-CoA I

1. acetyl-CoA:phosphate acetyltransferase, EC 2.3.1.8
   Phosphate + Acetyl-CoA <=> CoA + Acetylphosphate  (cytosol)
   Genes: NOEMGP_01585
2. acetyl-phosphate:sulfite S-acetyltransferase (acyl-phosphate hydrolysing, 2-oxoethyl-forming), EC 2.3.3.15, 4.4.1.12
   Phosphate + Sulfoacetaldehyde => Acetylphosphate + Sulfite  (cytosol)
   Genes: NOEMGP_08395 or NOEMGP_13020 or NOEMGP_13055 or NOEMGP_20030
Subsystem: sulfoacetaldehyde degradation I

1. acetyl-CoA:phosphate acetyltransferase, EC 2.3.1.8
   Phosphate + Acetyl-CoA <=> CoA + Acetylphosphate  (cytosol)
   Genes: NOEMGP_01585
2. ATP:acetate phosphotransferase, EC 2.7.2.1
   ATP + Acetate <=> ADP + Acetylphosphate  (cytosol)
   Genes: NOEMGP_01590
Subsystem: pyruvate fermentation to acetate II

1. Acetyl-CoA:acetyl-CoA C-acetyltransferase, EC 2.3.1.16, 2.3.1.9
   2 Acetyl-CoA <=> CoA + Acetoacetyl-CoA  (cytosol)
   Genes: NOEMGP_10645 or NOEMGP_14215 or NOEMGP_15040
2. butanoyl-CoA:acetyl-CoA C-butanoyltransferase, EC 2.3.1.9, 2.3.1.16
   Acetyl-CoA + Butyryl-CoA <=> CoA + 3-Oxohexanoyl-CoA  (cytosol)
   Genes: NOEMGP_10645 or NOEMGP_14215 or NOEMGP_15040
Subsystem: acetoacetate degradation (to acetyl CoA)

1. Acetyl-CoA:acetyl-CoA C-acetyltransferase, EC 2.3.1.16, 2.3.1.9
   2 Acetyl-CoA <=> CoA + Acetoacetyl-CoA  (cytosol)
   Genes: NOEMGP_10645 or NOEMGP_14215 or NOEMGP_15040
2. butanoyl-CoA:acetyl-CoA C-butanoyltransferase, EC 2.3.1.9, 2.3.1.16
   Acetyl-CoA + Butyryl-CoA <=> CoA + 3-Oxohexanoyl-CoA  (cytosol)
   Genes: NOEMGP_10645 or NOEMGP_14215 or NOEMGP_15040
Subsystem: ketolysis

1. L-Glutamate:NAD+ oxidoreductase (deaminating), EC 1.4.1.2
   H2O + NAD + L-Glutamate <=> H+ + NH3 + NADH + 2-Oxoglutarate  (cytosol)
   Genes: NOEMGP_08955 or NOEMGP_13105 or NOEMGP_13325
2. L-Alanine:2-oxoglutarate aminotransferase, EC 2.6.1.2
   2-Oxoglutarate + L-Alanine <=> Pyruvate + L-Glutamate  (cytosol)
   Genes: NOEMGP_22015
Subsystem: L-alanine degradation II (to D-lactate)

1. L-Glutamate:NAD+ oxidoreductase (deaminating), EC 1.4.1.2
   H2O + NAD + L-Glutamate <=> H+ + NH3 + NADH + 2-Oxoglutarate  (cytosol)
   Genes: NOEMGP_08955 or NOEMGP_13105 or NOEMGP_13325
Subsystem: L-glutamate degradation I

1. L-Glutamate:NAD+ oxidoreductase (deaminating), EC 1.4.1.2
   H2O + NAD + L-Glutamate <=> H+ + NH3 + NADH + 2-Oxoglutarate  (cytosol)
   Genes: NOEMGP_08955 or NOEMGP_13105 or NOEMGP_13325
2. L-Glutamate:NADP+ oxidoreductase (deaminating), EC 1.4.1.3
   H2O + L-Glutamate + NADP <=> H+ + NH3 + 2-Oxoglutarate + NADPH  (cytosol)
   Genes: NOEMGP_22230
Subsystem: L-glutamate biosynthesis II

1. L-Glutamate:NAD+ oxidoreductase (deaminating), EC 1.4.1.2
   H2O + NAD + L-Glutamate <=> H+ + NH3 + NADH + 2-Oxoglutarate  (cytosol)
   Genes: NOEMGP_08955 or NOEMGP_13105 or NOEMGP_13325
2. L-Glutamate:NADP+ oxidoreductase (deaminating), EC 1.4.1.3
   H2O + L-Glutamate + NADP <=> H+ + NH3 + 2-Oxoglutarate + NADPH  (cytosol)
   Genes: NOEMGP_22230
Subsystem: L-glutamate degradation X

1. L-Glutamate:NAD+ oxidoreductase (deaminating), EC 1.4.1.2
   H2O + NAD + L-Glutamate <=> H+ + NH3 + NADH + 2-Oxoglutarate  (cytosol)
   Genes: NOEMGP_08955 or NOEMGP_13105 or NOEMGP_13325
Subsystem: ethene biosynthesis IV (engineered)

1. L-Glutamate:NADP+ oxidoreductase (deaminating), EC 1.4.1.3
   H2O + L-Glutamate + NADP <=> H+ + NH3 + 2-Oxoglutarate + NADPH  (cytosol)
   Genes: NOEMGP_22230
Subsystem: L-glutamate biosynthesis III

1. 5-oxo-L-proline amidohydrolase (ATP-hydrolysing), EC 3.5.2.9
   2 H2O + ATP + 5-Oxoproline => Phosphate + H+ + ADP + L-Glutamate  (cytosol)
   Genes: NOEMGP_16370
Subsystem: 5-oxo-L-proline metabolism

1. L-Glutamine amidohydrolase, EC 3.5.1.38, 3.5.1.2
   H2O + L-Glutamine => NH3 + L-Glutamate  (cytosol)
   Genes: NOEMGP_08795 or NOEMGP_22515
2. D-Glutamine amidohydrolase, EC 3.5.1.38, 3.5.1.2
   H2O + D-Glutamine => NH3 + D-Glutamate  (cytosol)
   Genes: NOEMGP_08795 or NOEMGP_22515
Subsystem: L-glutamine degradation I

1. L-Glutamine amidohydrolase, EC 3.5.1.38, 3.5.1.2
   H2O + L-Glutamine => NH3 + L-Glutamate  (cytosol)
   Genes: NOEMGP_08795 or NOEMGP_22515
2. D-Glutamine amidohydrolase, EC 3.5.1.38, 3.5.1.2
   H2O + D-Glutamine => NH3 + D-Glutamate  (cytosol)
   Genes: NOEMGP_08795 or NOEMGP_22515
Subsystem: L-glutamate biosynthesis I

1. L-Alanine:2-oxoglutarate aminotransferase, EC 2.6.1.2
   2-Oxoglutarate + L-Alanine <=> Pyruvate + L-Glutamate  (cytosol)
   Genes: NOEMGP_22015
Subsystem: L-alanine degradation III

1. L-Alanine:2-oxoglutarate aminotransferase, EC 2.6.1.2
   2-Oxoglutarate + L-Alanine <=> Pyruvate + L-Glutamate  (cytosol)
   Genes: NOEMGP_22015
Subsystem: L-alanine biosynthesis II

1. 1-Pyrroline-4-hydroxy-2-carboxylate aminohydrolase (decyclizing), EC 3.5.4.22
   H2O + H+ + 1-Pyrroline-4-hydroxy-2-carboxylate => NH3 + 2,5-Dioxopentanoate  (cytosol)
   Genes: NOEMGP_04640
2. 2,5-dioxopentanoate:NADP+ 5-oxidoreductase, EC 1.2.1.3, 1.1.1.70
   H2O + NADP + 2,5-Dioxopentanoate <=> 2 H+ + 2-Oxoglutarate + NADPH  (cytosol)
   Genes: NOEMGP_11310
Subsystem: trans-4-hydroxy-L-proline degradation II

1. 2,5-dioxopentanoate:NADP+ 5-oxidoreductase, EC 1.2.1.3, 1.1.1.70
   H2O + NADP + 2,5-Dioxopentanoate <=> 2 H+ + 2-Oxoglutarate + NADPH  (cytosol)
   Genes: NOEMGP_11310
2. L-Arabinonate hydro-lyase, EC 4.2.1.25
   L-Arabinonate => H2O + 2-Dehydro-3-deoxy-L-pentonate  (cytosol)
   Genes: NOEMGP_08400 or NOEMGP_12845
Subsystem: L-arabinose degradation III

1. 2,5-dioxopentanoate:NADP+ 5-oxidoreductase, EC 1.2.1.3, 1.1.1.70
   H2O + NADP + 2,5-Dioxopentanoate <=> 2 H+ + 2-Oxoglutarate + NADPH  (cytosol)
   Genes: NOEMGP_11310
Subsystem: D-arabinose degradation III

1. 2,5-dioxopentanoate:NADP+ 5-oxidoreductase, EC 1.2.1.3, 1.1.1.70
   H2O + NADP + 2,5-Dioxopentanoate <=> 2 H+ + 2-Oxoglutarate + NADPH  (cytosol)
   Genes: NOEMGP_11310
Subsystem: D-galacturonate degradation II

1. 2,5-dioxopentanoate:NADP+ 5-oxidoreductase, EC 1.2.1.3, 1.1.1.70
   H2O + NADP + 2,5-Dioxopentanoate <=> 2 H+ + 2-Oxoglutarate + NADPH  (cytosol)
   Genes: NOEMGP_11310
Subsystem: D-galactarate degradation II

1. 2,5-dioxopentanoate:NADP+ 5-oxidoreductase, EC 1.2.1.3, 1.1.1.70
   H2O + NADP + 2,5-Dioxopentanoate <=> 2 H+ + 2-Oxoglutarate + NADPH  (cytosol)
   Genes: NOEMGP_11310
Subsystem: D-glucarate degradation II

1. 2,5-dioxopentanoate:NADP+ 5-oxidoreductase, EC 1.2.1.3, 1.1.1.70
   H2O + NADP + 2,5-Dioxopentanoate <=> 2 H+ + 2-Oxoglutarate + NADPH  (cytosol)
   Genes: NOEMGP_11310
Subsystem: D-glucuronate degradation II

1. 2,5-dioxopentanoate:NADP+ 5-oxidoreductase, EC 1.2.1.3, 1.1.1.70
   H2O + NADP + 2,5-Dioxopentanoate <=> 2 H+ + 2-Oxoglutarate + NADPH  (cytosol)
   Genes: NOEMGP_11310
2. D-Xylonate hydro-lyase, EC 4.2.1.82
   D-Xylonate => H2O + 2-Dehydro-3-deoxy-D-xylonate  (cytosol)
   Genes: NOEMGP_08400
Subsystem: D-xylose degradation III

1. 2,5-dioxopentanoate:NADP+ 5-oxidoreductase, EC 1.2.1.3, 1.1.1.70
   H2O + NADP + 2,5-Dioxopentanoate <=> 2 H+ + 2-Oxoglutarate + NADPH  (cytosol)
   Genes: NOEMGP_11310
Subsystem: L-lyxonate degradation

1. 2,5-dioxopentanoate:NADP+ 5-oxidoreductase, EC 1.2.1.3, 1.1.1.70
   H2O + NADP + 2,5-Dioxopentanoate <=> 2 H+ + 2-Oxoglutarate + NADPH  (cytosol)
   Genes: NOEMGP_11310
2. D-Xylonate hydro-lyase, EC 4.2.1.82
   D-Xylonate => H2O + 2-Dehydro-3-deoxy-D-xylonate  (cytosol)
   Genes: NOEMGP_08400
Subsystem: D-xylose degradation V

1. acetyl-CoA:2-oxoglutarate C-acetyltransferase (thioester-hydrolysing, carboxymethyl forming), EC 2.3.3.14, 4.1.3.21
   H+ + CoA + Homocitrate <=> H2O + 2-Oxoglutarate + Acetyl-CoA  (cytosol)
Subsystem: FeMo cofactor biosynthesis

1. oxalate:oxygen oxidoreductase, EC 1.2.3.4
   2 H+ + O2 + Oxalate => 2 CO2 + H2O2  (cytosol)
   Genes: NOEMGP_17260
Subsystem: oxalate degradation IV

1. UDP-glucose 4,6-hydro-lyase (UDP-4-dehydro-6-deoxy-D-glucose-forming), EC 4.2.1.76
   UDP-glucose => H2O + UDP-4-oxo-6-deoxy-D-glucose  (cytosol)
   Genes: NOEMGP_21670
Subsystem: UDP-beta-L-rhamnose biosynthesis

1. ATP:acetate phosphotransferase, EC 2.7.2.1
   ATP + Acetate <=> ADP + Acetylphosphate  (cytosol)
   Genes: NOEMGP_01590
2. acetyl-phosphate ammonia:thioredoxin disulfide oxidoreductase(glycine-forming), EC 1.21.4.2
   Phosphate + H+ + Glycine + trdrd => H2O + NH3 + Acetylphosphate + trdox  (cytosol)
   Genes: NOEMGP_16035 and NOEMGP_16060
Subsystem: glycine degradation (Stickland reaction)

1. L-Alanine:glyoxylate aminotransferase, EC 2.6.1.44
   Glyoxalate + L-Alanine => Pyruvate + Glycine  (cytosol)
   Genes: NOEMGP_01125 or NOEMGP_12190 or NOEMGP_16540
Subsystem: glycine biosynthesis III

1. L-Alanine:NAD+ oxidoreductase (deaminating), EC 1.4.1.1
   H2O + NAD + L-Alanine => H+ + Pyruvate + NH3 + NADH  (cytosol)
   Genes: NOEMGP_12225
Subsystem: L-alanine degradation IV

1. alanine racemase, EC 5.1.1.10, 5.1.1.1
   L-Alanine <=> D-Alanine  (cytosol)
   Genes: NOEMGP_00260 or NOEMGP_04475 or NOEMGP_05140 or NOEMGP_10555
Subsystem: L-alanine degradation I

1. alanine racemase, EC 5.1.1.10, 5.1.1.1
   L-Alanine <=> D-Alanine  (cytosol)
   Genes: NOEMGP_00260 or NOEMGP_04475 or NOEMGP_05140 or NOEMGP_10555
Subsystem: ansatrienin biosynthesis

1. alanine racemase, EC 5.1.1.10, 5.1.1.1
   L-Alanine <=> D-Alanine  (cytosol)
   Genes: NOEMGP_00260 or NOEMGP_04475 or NOEMGP_05140 or NOEMGP_10555
Subsystem: PWY-8072

1. UDP-N-acetyl-D-glucosamine 4-epimerase, EC 5.1.3.7
   UDP-N-acetylglucosamine <=> UDP-N-acetyl-D-galactosamine  (cytosol)
   Genes: NOEMGP_01170
Subsystem: UDP-N-acetyl-D-galactosamine biosynthesis I

1. UDP-N-acetyl-D-glucosamine 4-epimerase, EC 5.1.3.7
   UDP-N-acetylglucosamine <=> UDP-N-acetyl-D-galactosamine  (cytosol)
   Genes: NOEMGP_01170
Subsystem: teichuronic acid biosynthesis (B. subtilis 168)

1. UDP-N-acetyl-D-glucosamine:NAD+ 6-oxidoreductase, EC 1.1.1.136
   H2O + 2 NAD + UDP-N-acetylglucosamine <=> 3 H+ + 2 NADH + UDP-N-acetyl-D-glucosaminouronate  (cytosol)
   Genes: NOEMGP_17130
Subsystem: UDP-2,3-diacetamido-2,3-dideoxy-alpha-D-mannuronate biosynthesis

1. UDP-N-acetyl-D-glucosamine:NAD+ 6-oxidoreductase, EC 1.1.1.136
   H2O + 2 NAD + UDP-N-acetylglucosamine <=> 3 H+ + 2 NADH + UDP-N-acetyl-D-glucosaminouronate  (cytosol)
   Genes: NOEMGP_17130
Subsystem: UDP-N-acetyl-alpha-D-galactosaminuronate biosynthesis

1. GTP 7,8-8,9-dihydrolase (diphosphate-forming), EC 3.5.4.25
   3 H2O + GTP => PPi + 3 H+ + Formate + 2,5-Diamino-6-(5'-phosphoribosylamino)-4-pyrimidineone  (cytosol)
   Genes: NOEMGP_18940
Subsystem: 6-hydroxymethyl-dihydropterin diphosphate biosynthesis III (Chlamydia)

1. lysine racemase, EC 5.1.1.10, 5.1.1.5
   L-Lysine <=> D-Lysine  (cytosol)
   Genes: NOEMGP_04475
2. L-2-Aminoadipate:2-oxoglutarate aminotransferase, EC 2.6.1.39
   2-Oxoglutarate + L-2-Aminoadipate <=> L-Glutamate + 2-Oxoadipate  (cytosol)
   Genes: NOEMGP_12130 or NOEMGP_17970 or NOEMGP_22015
Subsystem: L-lysine degradation V

1. L-lysine carboxy-lyase (cadaverine-forming), EC 4.1.1.18
   H+ + L-Lysine => CO2 + Cadaverine  (cytosol)
Subsystem: PWY0-1601

1. L-lysine carboxy-lyase (cadaverine-forming), EC 4.1.1.18
   H+ + L-Lysine => CO2 + Cadaverine  (cytosol)
Subsystem: lupanine biosynthesis

1. L-lysine carboxy-lyase (cadaverine-forming), EC 4.1.1.18
   H+ + L-Lysine => CO2 + Cadaverine  (cytosol)
Subsystem: desferrioxamine E biosynthesis

1. L-lysine carboxy-lyase (cadaverine-forming), EC 4.1.1.18
   H+ + L-Lysine => CO2 + Cadaverine  (cytosol)
Subsystem: desferrioxamine B biosynthesis

1. L-lysine carboxy-lyase (cadaverine-forming), EC 4.1.1.18
   H+ + L-Lysine => CO2 + Cadaverine  (cytosol)
Subsystem: bisucaberin biosynthesis

1. ATP:L-aspartate 4-phosphotransferase, EC 2.7.2.4
   ATP + L-Aspartate <=> ADP + 4-Phospho-L-aspartate  (cytosol)
   Genes: NOEMGP_10365
2. L-Aspartate-4-semialdehyde:NADP+ oxidoreductase (phosphorylating), EC 1.2.1.11
   Phosphate + NADP + L-Aspartate4-semialdehyde <=> H+ + NADPH + 4-Phospho-L-aspartate  (cytosol)
   Genes: NOEMGP_01445
Subsystem: spermidine biosynthesis II

1. ATP:L-aspartate 4-phosphotransferase, EC 2.7.2.4
   ATP + L-Aspartate <=> ADP + 4-Phospho-L-aspartate  (cytosol)
   Genes: NOEMGP_10365
2. L-Aspartate-4-semialdehyde:NADP+ oxidoreductase (phosphorylating), EC 1.2.1.11
   Phosphate + NADP + L-Aspartate4-semialdehyde <=> H+ + NADPH + 4-Phospho-L-aspartate  (cytosol)
   Genes: NOEMGP_01445
Subsystem: grixazone biosynthesis

1. ATP:L-aspartate 4-phosphotransferase, EC 2.7.2.4
   ATP + L-Aspartate <=> ADP + 4-Phospho-L-aspartate  (cytosol)
   Genes: NOEMGP_10365
2. L-Aspartate-4-semialdehyde:NADP+ oxidoreductase (phosphorylating), EC 1.2.1.11
   Phosphate + NADP + L-Aspartate4-semialdehyde <=> H+ + NADPH + 4-Phospho-L-aspartate  (cytosol)
   Genes: NOEMGP_01445
Subsystem: L-methionine biosynthesis IV

1. ATP:L-aspartate 4-phosphotransferase, EC 2.7.2.4
   ATP + L-Aspartate <=> ADP + 4-Phospho-L-aspartate  (cytosol)
   Genes: NOEMGP_10365
2. L-Aspartate-4-semialdehyde:NADP+ oxidoreductase (phosphorylating), EC 1.2.1.11
   Phosphate + NADP + L-Aspartate4-semialdehyde <=> H+ + NADPH + 4-Phospho-L-aspartate  (cytosol)
   Genes: NOEMGP_01445
Subsystem: cremeomycin biosynthesis

1. ATP:L-aspartate 4-phosphotransferase, EC 2.7.2.4
   ATP + L-Aspartate <=> ADP + 4-Phospho-L-aspartate  (cytosol)
   Genes: NOEMGP_10365
2. L-Aspartate-4-semialdehyde:NADP+ oxidoreductase (phosphorylating), EC 1.2.1.11
   Phosphate + NADP + L-Aspartate4-semialdehyde <=> H+ + NADPH + 4-Phospho-L-aspartate  (cytosol)
   Genes: NOEMGP_01445
Subsystem: PWY-6559-2

1. L-Aspartate:ammonia ligase (AMP-forming), EC 6.3.5.4
   NH3 + ATP + L-Aspartate => PPi + 2 H+ + AMP + L-Asparagine  (cytosol)
   Genes: NOEMGP_03855 or NOEMGP_04450
2. L-aspartate:L-glutamine amido-ligase (AMP-forming), EC 6.3.5.4
   H2O + ATP + L-Glutamine + L-Aspartate => PPi + 2 H+ + L-Glutamate + AMP + L-Asparagine  (cytosol)
   Genes: NOEMGP_04450
Subsystem: L-asparagine biosynthesis I

1. L-Aspartate:ammonia ligase (AMP-forming), EC 6.3.5.4
   NH3 + ATP + L-Aspartate => PPi + 2 H+ + AMP + L-Asparagine  (cytosol)
   Genes: NOEMGP_03855 or NOEMGP_04450
Subsystem: L-asparagine biosynthesis II

1. L-Asparagine amidohydrolase, EC 3.5.1.38, 3.5.1.1
   H2O + L-Asparagine => NH3 + L-Aspartate  (cytosol)
   Genes: NOEMGP_10300
Subsystem: L-asparagine degradation I

1. L-Asparagine amidohydrolase, EC 3.5.1.38, 3.5.1.1
   H2O + L-Asparagine => NH3 + L-Aspartate  (cytosol)
   Genes: NOEMGP_10300
Subsystem: PWY-8402

1. glutathione gamma-glutamylaminopeptidase, EC 3.4.19.13
   H2O + GSH => L-Glutamate + Cys-Gly  (cytosol)
   Genes: NOEMGP_01430 or NOEMGP_11030 or NOEMGP_12255 or NOEMGP_15245 or NOEMGP_22290
Subsystem: 4-hydroxy-2-nonenal detoxification

1. glutathione gamma-glutamylaminopeptidase, EC 3.4.19.13
   H2O + GSH => L-Glutamate + Cys-Gly  (cytosol)
   Genes: NOEMGP_01430 or NOEMGP_11030 or NOEMGP_12255 or NOEMGP_15245 or NOEMGP_22290
Subsystem: S-(6-hydroxy-4-methylhexan-4-yl)-L-cysteinylglycine biosynthesis

1. glutathione gamma-glutamylaminopeptidase, EC 3.4.19.13
   H2O + GSH => L-Glutamate + Cys-Gly  (cytosol)
   Genes: NOEMGP_01430 or NOEMGP_11030 or NOEMGP_12255 or NOEMGP_15245 or NOEMGP_22290
Subsystem: indole glucosinolate activation (intact plant cell)

1. ADP:sulfate adenylyltransferase, EC 2.7.7.5
   Phosphate + APS => ADP + Sulfate  (cytosol)
   Genes: NOEMGP_00700
Subsystem: sulfite oxidation II

1. ATP:riboflavin 5'-phosphotransferase, EC 2.7.1.26
   Riboflavin + ATP => H+ + ADP + FMN  (cytosol)
   Genes: NOEMGP_09390
Subsystem: 5,6-dimethylbenzimidazole biosynthesis I (aerobic)

1. ATP:riboflavin 5'-phosphotransferase, EC 2.7.1.26
   Riboflavin + ATP => H+ + ADP + FMN  (cytosol)
   Genes: NOEMGP_09390
Subsystem: roseoflavin biosynthesis

1. L-arginine carboxy-lyase (agmatine-forming), EC 4.1.1.19
   H+ + L-Arginine => CO2 + Agmatine  (cytosol)
   Genes: NOEMGP_05775 or NOEMGP_13570
2. N-Carbamoylputrescine amidohydrolase, EC 3.5.1.53
   H2O + 2 H+ + N-Carbamoylputrescine => CO2 + NH3 + Putrescine  (cytosol)
Subsystem: L-arginine degradation IV (arginine decarboxylase/agmatine deiminase pathway)

1. L-arginine carboxy-lyase (agmatine-forming), EC 4.1.1.19
   H+ + L-Arginine => CO2 + Agmatine  (cytosol)
   Genes: NOEMGP_05775 or NOEMGP_13570
Subsystem: arginine dependent acid resistance

1. L-arginine carboxy-lyase (agmatine-forming), EC 4.1.1.19
   H+ + L-Arginine => CO2 + Agmatine  (cytosol)
   Genes: NOEMGP_05775 or NOEMGP_13570
2. Agmatine amidinohydrolase, EC 3.5.3.11
   H2O + Agmatine => Urea + Putrescine  (cytosol)
   Genes: NOEMGP_05765
Subsystem: L-arginine degradation III (arginine decarboxylase/agmatinase pathway)

1. L-arginine carboxy-lyase (agmatine-forming), EC 4.1.1.19
   H+ + L-Arginine => CO2 + Agmatine  (cytosol)
   Genes: NOEMGP_05775 or NOEMGP_13570
2. Agmatine amidinohydrolase, EC 3.5.3.11
   H2O + Agmatine => Urea + Putrescine  (cytosol)
   Genes: NOEMGP_05765
Subsystem: putrescine biosynthesis I

1. L-arginine carboxy-lyase (agmatine-forming), EC 4.1.1.19
   H+ + L-Arginine => CO2 + Agmatine  (cytosol)
   Genes: NOEMGP_05775 or NOEMGP_13570
2. N-Carbamoylputrescine amidohydrolase, EC 3.5.1.53
   H2O + 2 H+ + N-Carbamoylputrescine => CO2 + NH3 + Putrescine  (cytosol)
Subsystem: putrescine biosynthesis II